378_genome (pavan-kumar-s/community_modelling): phosphopantothenate biosynthesis II
Organism: an organism or community that the file does not name
3 reactions and 1 gene.

1. ATP:pantothenate 4'-phosphotransferase, EC 2.7.1.33
   ATP + Pantetheine → H+ + ADP + Phosphopantetheine  (cytosol)
   Genes: NODE_3_56844_56128

2. ATP:pantothenate 4'-phosphotransferase, EC 2.7.1.33
   ATP + N-Pantothenoylcysteine → H+ + ADP + (R)-4'-Phosphopantothenoyl-L-cysteine  (cytosol)
   Genes: NODE_3_56844_56128

3. ATP:pantothenate 4'-phosphotransferase, EC 2.7.1.33
   ATP + PAN → H+ + ADP + 4-phosphopantothenate  (cytosol)
   Genes: NODE_3_56844_56128